One subsystem of Path2Models BMID000000142686, a genome-scale metabolic model of Chlamydia trachomatis L2b/Ams5: 4 reactions and 2 genes.
The model assigns no subsystems; reactions are grouped by the KEGG pathway of their KEGG reaction, so a group may be only a fragment of its pathway. Arrows are two-way because the pipeline did not curate directions.

- nicotinate beta-D-ribonucleotide + H2O <=> beta-D-ribosylnicotinate + phosphate in the intracellular. Nicotinate D-ribonucleotide phosphohydrolase (EC 3.1.3.5), encoded by L2BAMS5_00222. KEGG R03346.
- H2O + NADP(+) <=> NAD(+) + phosphate in the intracellular. NADP+ 2'-phosphohydrolase (EC 3.1.3.-), no gene assigned. KEGG R00118.
- H2O + NAD(+) <=> 2 H(+) + AMP + beta-nicotinamide D-ribonucleotide in the intracellular. NAD+ phosphohydrolase (EC 3.6.1.22, 3.6.1.9, 6.5.1.2), no gene assigned. KEGG R00103.
- H2O + beta-nicotinamide D-ribonucleotide <=> beta-nicotinamide D-riboside + phosphate in the intracellular. Nicotinamide ribonucleotide phosphohydrolase (EC 3.1.3.5), encoded by L2BAMS5_00222 or MetaCyc_GJU4_229_MONOMER. KEGG R02323.

Genes: L2BAMS5_00222, MetaCyc_GJU4_229_MONOMER

Subsystem: Nicotinate and nicotinamide metabolism